Cardiolipin Biosynthesis CL(i-12:0/i-24:0/i-19:0/i-24:0) (SMP0054865, PW055773)

Organism: Homo sapiens
Category: Disease

Description:
Cardiolipin (CL) is an important component of the inner mitochondrial membrane where it constitutes about 20% of the total lipid composition. It is essential for the optimal function of numerous enzymes that are involved in mitochondrial energy metabolism. (Wikipedia) Cardiolipin biosynthesis occurs mainly in the mitochondria, but there also exists an alternative synthesis route for CDP-diacylglycerol that takes place in the endoplasmic reticulum. This second route may supplement this pathway. All membrane-localized enzymes are coloured dark green in the image. First, dihydroxyacetone phosphate (or glycerone phosphate) from glycolysis is used by the cytosolic enzyme glycerol-3-phosphate dehydrogenase [NAD(+)] to synthesize sn-glycerol 3-phosphate. Second, the mitochondrial outer membrane enzyme glycerol-3-phosphate acyltransferase esterifies an acyl-group to the sn-1 position of sn-glycerol 3-phosphate to form 1-acyl-sn-glycerol 3-phosphate (lysophosphatidic acid or LPA). Third, the enzyme 1-acyl-sn-glycerol-3-phosphate acyltransferase converts LPA into phosphatidic acid (PA or 1,2-diacyl-sn-glycerol 3-phosphate) by esterifying an acyl-group to the sn-2 position of the glycerol backbone. PA is then transferred to the inner mitochondrial membrane to continue cardiolipin synthesis. Fourth, magnesium-dependent phosphatidate cytidylyltransferase catalyzes the conversion of PA into CDP-diacylglycerol. Fifth, CDP-diacylglycerol--glycerol-3-phosphate 3-phosphatidyltransferase synthesizes phosphatidylglycerophosphate (PGP). Sixth, phosphatidylglycerophosphatase and protein-tyrosine phosphatase dephosphorylates PGP to form phosphatidylglycerol (PG). Last, cardiolipin synthase catalyzes the synthesis of cardiolipin by transferring a phosphatidyl group from a second CDP-diacylglycerol to PG. It requires a divalent metal cation cofactor. Newly synthesized cardiolipins undergo remodeling, a process carried out by the enzyme tafazzin. A mutated tafazzin gene disrupts this post-synthetic remodeling and causes Barth syndrome (BTHS), an X-linked human disease (PMID: 16973164). BTHS patients seem to lack acyl specificity and consequently, many potential cardiolipin species can exist (PMID: 16226238).

Proteins:
Phosphatidate cytidylyltransferase 2 (CDS2, O95674); Cardiolipin synthase (CRLS1, Q9UJA2); CDP-diacylglycerol--glycerol-3-phosphate 3-phosphatidyltransferase, mitochondrial (PGS1, Q32NB8); Glycerol-3-phosphate acyltransferase 1, mitochondrial (GPAM, Q9HCL2); Glycerol-3-phosphate dehydrogenase [NAD(+)], cytoplasmic (GPD1, P21695); Phosphatidylglycerophosphatase and protein-tyrosine phosphatase 1 (PTPMT1, Q8WUK0); 1-acyl-sn-glycerol-3-phosphate acyltransferase epsilon (AGPAT5, Q9NUQ2)

Metabolites:
CDP-DG(i-12:0/i-24:0); CDP-DG(i-19:0/i-24:0); CL(i-12:0/i-24:0/i-19:0/i-24:0); Coenzyme A; Cytidine monophosphate; Cytidine triphosphate; Dihydroxyacetone phosphate; Glycerol 3-phosphate; Hydrogen Ion; Isododecanoyl-CoA; Isotetracosanoyl-CoA; LPA(i-12:0/0:0); NAD; NADH; PA(i-12:0/i-24:0); PG(i-12:0/i-24:0); PGP(i-12:0/i-24:0); Phosphate; Pyrophosphate; Water

Steps:
1. NADH + Dihydroxyacetone phosphate + Hydrogen Ion => NAD + Glycerol 3-phosphate; enzyme: Glycerol-3-phosphate dehydrogenase [NAD(+)], cytoplasmic (GPD1)
2. Isododecanoyl-CoA + Glycerol 3-phosphate => Coenzyme A + LPA(i-12:0/0:0); enzyme: Glycerol-3-phosphate acyltransferase 1, mitochondrial (GPAM)
3. LPA(i-12:0/0:0) + Isotetracosanoyl-CoA => Coenzyme A + PA(i-12:0/i-24:0); enzyme: 1-acyl-sn-glycerol-3-phosphate acyltransferase epsilon (AGPAT5)
4. PA(i-12:0/i-24:0) + Cytidine triphosphate => CDP-DG(i-12:0/i-24:0) + Pyrophosphate; enzyme: Phosphatidate cytidylyltransferase 2 (CDS2); EC 2.7.7.41
5. CDP-DG(i-12:0/i-24:0) + Glycerol 3-phosphate => Cytidine monophosphate + PGP(i-12:0/i-24:0); enzyme: CDP-diacylglycerol--glycerol-3-phosphate 3-phosphatidyltransferase, mitochondrial (PGS1); EC 2.7.8.5
6. Water + PGP(i-12:0/i-24:0) => PG(i-12:0/i-24:0) + Phosphate; enzyme: Phosphatidylglycerophosphatase and protein-tyrosine phosphatase 1 (PTPMT1)
7. PG(i-12:0/i-24:0) + CDP-DG(i-19:0/i-24:0) => CL(i-12:0/i-24:0/i-19:0/i-24:0) + Cytidine monophosphate; enzyme: Cardiolipin synthase (CRLS1)

Linked pathways:
Glycolysis via Dihydroxyacetone phosphate

References:
PMID 16678169, PMID 21173190, PMID 22409430, PMID 18238778, PMID 16460752, PMID 24549054, PMID 7772607, PMID 14702039, PMID 17974005